Cardiolipin Biosynthesis CL(16:0/18:1(9Z)/22:1(13Z)/22:1(13Z)) (SMP0098513, PW099536)

Organism: Drosophila melanogaster
Category: Metabolic

Summary
Cardiolipin (CL) is an important component of the inner mitochondrial membrane where it constitutes about 20% of the total lipid composition. It is essential for the optimal function of numerous enzymes that are involved in mitochondrial energy metabolism (Wikipedia). Cardiolipin biosynthesis occurs mainly in the mitochondria, but there also exists an alternative synthesis route for CDP-diacylglycerol that takes place in the endoplasmic reticulum. This second route may supplement this pathway. All membrane-localized enzymes are coloured dark green in the image. First, dihydroxyacetone phosphate (or glycerone phosphate) from glycolysis is used by the cytosolic enzyme glycerol-3-phosphate dehydrogenase [NAD(+)] to synthesize sn-glycerol 3-phosphate. Second, the mitochondrial outer membrane enzyme glycerol-3-phosphate acyltransferase esterifies an acyl-group to the sn-1 position of sn-glycerol 3-phosphate to form 1-acyl-sn-glycerol 3-phosphate (lysophosphatidic acid or LPA). Third, the enzyme 1-acyl-sn-glycerol-3-phosphate acyltransferase converts LPA into phosphatidic acid (PA or 1,2-diacyl-sn-glycerol 3-phosphate) by esterifying an acyl-group to the sn-2 position of the glycerol backbone. PA is then transferred to the inner mitochondrial membrane to continue cardiolipin synthesis. Fourth, magnesium-dependent phosphatidate cytidylyltransferase catalyzes the conversion of PA into CDP-diacylglycerol. Fifth, CDP-diacylglycerol--glycerol-3-phosphate 3-phosphatidyltransferase synthesizes phosphatidylglycerophosphate (PGP). Sixth, phosphatidylglycerophosphatase and protein-tyrosine phosphatase dephosphorylates PGP to form phosphatidylglycerol (PG). Last, cardiolipin synthase catalyzes the synthesis of cardiolipin by transferring a phosphatidyl group from a second CDP-diacylglycerol to PG. It requires a divalent metal cation cofactor.

Proteins
Phosphatidate cytidylyltransferase (CdsA-RA, B6IDT4); BcDNA.GH07066 (mino, Q9Y137); 1-acyl-sn-glycerol-3-phosphate acyltransferase (Agpat1, Q9VYJ4); Glycerol-3-phosphate dehydrogenase [NAD(+)], cytoplasmic (Gpdh, Q9VML0); CDP-diacylglycerol--glycerol-3-phosphate 3-phosphatidyltransferase (PL D, Q9VE36); Phosphatidylglycerophosphatase and protein-tyrosine phosphatase 1 (PTPMT1, Q9VCI6); Probable cardiolipin synthase (CMP-forming) (CLS, Q9VBN4)

Metabolites
CDP-DG(16:0/18:1(9Z)); CDP-DG(22:1(13Z)/22:1(13Z)); CL(16:0/18:1(9Z)/22:1(13Z)/22:1(13Z)); Coenzyme A; Cytidine monophosphate; Cytidine triphosphate; Dihydroxyacetone phosphate; Glycerol 3-phosphate; Hydrogen Ion; LPA(16:0/0:0); NAD; NADH; Oleoyl-CoA; PA(16:0/18:1(9Z)); PG(16:0/18:1(9Z)); PGP(16:0/18:1(9Z)); Palmityl-CoA; Phosphate; Pyrophosphate; Water

Reactions
1. NADH + Dihydroxyacetone phosphate + Hydrogen Ion => NAD + Glycerol 3-phosphate; catalyst: Glycerol-3-phosphate dehydrogenase [NAD(+)], cytoplasmic (Gpdh)
2. Palmityl-CoA + Glycerol 3-phosphate => Coenzyme A + LPA(16:0/0:0); catalyst: BcDNA.GH07066 (mino)
3. Oleoyl-CoA + LPA(16:0/0:0) => Coenzyme A + PA(16:0/18:1(9Z)); catalyst: 1-acyl-sn-glycerol-3-phosphate acyltransferase (Agpat1)
4. Transport: PA(16:0/18:1(9Z)) [Mitochondrial Outer Membrane] => PA(16:0/18:1(9Z)) [Mitochondrial Inner Membrane]
5. PA(16:0/18:1(9Z)) + Cytidine triphosphate => CDP-DG(16:0/18:1(9Z)) + Pyrophosphate; catalyst: Phosphatidate cytidylyltransferase (CdsA-RA); EC 2.7.7.41
6. CDP-DG(16:0/18:1(9Z)) + Glycerol 3-phosphate => Cytidine monophosphate + PGP(16:0/18:1(9Z)); catalyst: CDP-diacylglycerol--glycerol-3-phosphate 3-phosphatidyltransferase (PL D); EC 2.7.8.5
7. Water + PGP(16:0/18:1(9Z)) => PG(16:0/18:1(9Z)) + Phosphate; catalyst: Phosphatidylglycerophosphatase and protein-tyrosine phosphatase 1 (PTPMT1)
8. CDP-DG(22:1(13Z)/22:1(13Z)) + PG(16:0/18:1(9Z)) => Cytidine monophosphate + CL(16:0/18:1(9Z)/22:1(13Z)/22:1(13Z)); catalyst: Probable cardiolipin synthase (CMP-forming) (CLS)

Linked pathways
Glycolysis via Dihydroxyacetone phosphate